Peptidoglycan biosynthesis in Lacticaseibacillus rhamnosus
Subsystem of Lactobacillus rhamnosus PEL6 (Tjmoutinho/Lactobacillus), a genome-scale metabolic model of Lacticaseibacillus rhamnosus. It holds 7 reactions and 5 genes.
The model file names no subsystems; reactions are grouped by the subsystem or pathway that their identifiers have in BiGG, VMH, KEGG or MetaCyc, so a group may be only a fragment of its pathway.

1. UDP-N-acetylmuramoyl-L-alanyl-D-glutamate:L-lysine gamma-ligase (ADP-forming) (rxn02009_c), EC 6.3.2.7
   ATP + L-Lysine + UDP-N-acetylmuramoyl-L-alanyl-D-glutamate <=> ADP + Phosphate + H+ + UDP-N-acetylmuramoyl-L-alanyl-D-glutamyl-L-lysine  (cytosol)
   Genes: 1457396_._3_._peg_._775

2. Undecaprenyl-diphosphate phosphohydrolase (rxn03901_c), EC 3.6.1.27
   H2O + Bactoprenyl diphosphate => Phosphate + 2 H+ + Undecaprenylphosphate  (cytosol)
   Genes: 1457396_._3_._peg_._1054

3. UDPMurAc(oyl-L-Ala-D-gamma-Glu-L-Lys-D-Ala-D-Ala):undecaprenyl-phosphate phospho-N-acetylmuramoyl-pentapeptide-transferase (rxn03903_c), EC 2.7.8.13
   Undecaprenylphosphate + UDPMurAc(oyl-L-Ala-D-gamma-Glu-L-Lys-D-Ala-D-Ala) <=> UMP + MurAc(oyl-L-Ala-D-gamma-Glu-L-Lys-D-Ala-D-Ala)-diphospho- undecaprenol  (cytosol)
   Genes: 1457396_._3_._peg_._2112

4. UDP-N-acetylmuramoyl-L-alanyl-gamma-D-glutamyl-meso-2,6-diaminopimeloyl-D-alanyl-D-alanine:undecaprenyl-phosphate phospho-N-acetylmuramoyl-pentapeptide-transferase (rxn03904_c), EC 2.7.8.13
   Undecaprenylphosphate + UDP-N-acetylmuramoyl-L-alanyl-D-glutamyl-6-carboxy-L-lysyl-D-alanyl- D-alanine <=> UMP + Undecaprenyl-diphospho-N-acetylmuramoyl-L-alanyl-D-glutamyl-meso-2-6-diaminopimeloyl-D-alanyl-D-alanine  (cytosol)
   Genes: 1457396_._3_._peg_._2112

5. UDP-N-acetyl-D-glucosamine:undecaprenyl-diphospho-N-acetylmuramoyl-L-alanyl-gamma-D-glutamyl-meso-2,6-diaminopimeloyl-D-alanyl-D-alanine 4-beta-N-acetylglucosaminlytransferase (rxn03408_c), EC 2.4.1.227
   UDP-N-acetylglucosamine + Undecaprenyl-diphospho-N-acetylmuramoyl-L-alanyl-D-glutamyl-meso-2-6-diaminopimeloyl-D-alanyl-D-alanine <=> UDP + Undecaprenyl-diphospho-N-acetylmuramoyl--N-acetylglucosamine-L-ala-D-glu-meso-2-6-diaminopimeloyl-D-ala-D-ala  (cytosol)
   Genes: 1457396_._3_._peg_._2110

6. UDP-N-acetyl-D-glucosamine:N-acetyl-alpha-D-muramyl(oyl-L-Ala-gamma-D-Glu-L-Lys-D-Ala-D-Ala)-diphosphoundecaprenol 4-beta-N-acetylglucosaminlytransferase (rxn03933_c), EC 2.4.1.227
   UDP-N-acetylglucosamine + MurAc(oyl-L-Ala-D-gamma-Glu-L-Lys-D-Ala-D-Ala)-diphospho- undecaprenol <=> UDP + Undecaprenyl-diphospho-N-acetylmuramoyl-(N-acetylglucosamine)-L-alanyl-gamma-D-glutamyl-L-lysyl-D-alanyl-D-alanine  (cytosol)
   Genes: 1457396_._3_._peg_._2110

7. Undecaprenyl-diphospho-N-acetylmuramoyl-(N-acetylglucosamine)-L-alanyl-gamma-D-glutamyl-L-lysyl-D-alanyl-D-alanine:ammonia ligase (ADP-forming) (rxn03407_c), EC 6.3.5.-
   ATP + NH3 + Undecaprenyl-diphospho-N-acetylmuramoyl-(N-acetylglucosamine)-L-alanyl-gamma-D-glutamyl-L-lysyl-D-alanyl-D-alanine => ADP + Phosphate + H+ + Undecaprenyl-diphospho-N-acetylmuramoyl-(N-acetylglucosamine)-L-alanyl-D-isoglutaminyl-L-lysyl-D-alanyl-D-alanine  (cytosol)
   Genes: 1457396_._3_._peg_._1494